Lysine metabolism in an organism or community that the file does not name
Subsystem of SRR9220585.asm1 (Gibbons-Lab/2021_microbiome_course_data), a genome-scale metabolic model of an organism or community that the file does not name. It holds 13 reactions and 12 genes.
The model file names no subsystems; reactions are grouped by the subsystem or pathway that their identifiers have in BiGG, VMH, KEGG or MetaCyc, so a group may be only a fragment of its pathway.

1. Cadaverine aminotranferase (DAPAT)
   1,5-Diaminopentane + 2-Oxoglutarate => L-Glutamate + H2O + H+ + Piperideine  (cytosol)
   MetaNetX MNXR97139

2. 5-aminopentanoate:2-oxoglutarate aminotransferase (APTNAT), EC 2.6.1.48
   5-Aminopentanoate + 2-Oxoglutarate <=> L-Glutamate + 5-Oxopentanoate  (cytosol)
   Genes: k141_1726_339
   Rhea 10212, 10213; KEGG R02274; MetaNetX MNXR95904

3. Glutarate-semialdehyde:NAD+ oxidoreductase (OXPTNDH), EC 1.2.1.20
   H2O + NAD+ + 5-Oxopentanoate <=> Glutarate + 2 H+ + NADH  (cytosol)
   Genes: k141_1215_22 or k141_1726_340
   Rhea 12064, 12065; KEGG R02401; MetaNetX MNXR102248

4. Glutaryl-CoA synthetase (GLCOAS), EC 6.2.1.6
   ATP + CoA + Glutarate => ADP + Glutaryl-CoA mitochondria + Phosphate  (cytosol)
   Genes: k141_981_63
   Rhea 14169, 14170; KEGG R02402; MetaNetX MNXR100212

5. Glutaryl CoAdihydrolipoamide S succinyltransferase (GLCOASYNT), EC 2.3.1.61
   S-Glutaryldihydrolipoamide + CoA <=> Dihydrolipoamide + Glutaryl-CoA mitochondria  (cytosol)
   Genes: k141_981_60 or k141_981_61
   MetaNetX MNXR100213

6. Glutaryl-CoA dehydrogenase (citosol) (GLUTCOADHc), EC 1.3.8.6, 1.3.99.7
   FAD + Glutaryl-CoA mitochondria + H+ => Crotonoyl-CoA + CO2 + FADH2  (cytosol)
   Genes: k141_2037_6
   Rhea 13389, 13390; KEGG R02487; MetaNetX MNXR100293

7. Glutarate hydroxylase (GLUTARH)
   2-Oxoglutarate + Glutarate + O2 => (S)-2-Hydroxyglutarate + CO2 + Succinate  (cytosol)
   Genes: k141_1726_342

8. Piperideine dehydrogenase (PPRDNDH), EC 1.5.1
   2 H2O + NAD+ + Piperideine => 5-Aminopentanoate + H+ + NADH  (cytosol)
   Genes: k141_1792_114
   MetaNetX MNXR103138

9. Lysine racemase (LYSRC), EC 5.1.1.5, 5.1.1.9
   L-Lysine <=> D-Lysine  (cytosol)
   Genes: k141_597_47
   Rhea 22864, 22865; KEGG R00460; MetaNetX MNXR101263

10. D Amino acid dehydrogenase (DLYSAD)
   FAD + H2O + D-Lysine => 6-Amino-2-oxohexanoate + FADH2 + Ammonium  (cytosol)
   Genes: k141_163_55

11. D Lysine2 oxoglutarate aminotransferase (DLYSOXGAT)
   2-Oxoglutarate + D-Lysine <=> 6-Amino-2-oxohexanoate + D-Glutamate  (cytosol)
   Genes: k141_597_48
   Rhea 30875, 30876; MetaNetX MNXR97506

12. D Lysinepyruvate aminotransferase (DLYSPYRAT)
   D-Lysine + Pyruvate <=> 6-Amino-2-oxohexanoate + D-Alanine  (cytosol)
   Genes: k141_597_48
   MetaNetX MNXR97507

13. 2 Oxoadipatelipoamde 2 oxidoreductase decarboxylating and acceptor succinylating (OXOADLR), EC 1.2.4.2
   2 Oxoadipate + H+ + Lipoamide => S-Glutaryldihydrolipoamide + CO2  (cytosol)
   Genes: k141_981_61
   MetaNetX MNXR102246